Pathway: Alanine, aspartate and glutamate metabolism - Amycolatopsis sp. EV170708-02-1
KEGG pathway amye00250
Organism: Amycolatopsis sp. EV170708-02-1 (Prokaryotes > Bacteria > Actinomycetota > Amycolatopsis)
Genes are placed on KEGG's reference pathway by orthology. The organism may not use every step.
Class: Metabolism > Amino acid metabolism

[GABA (gamma-Aminobutyrate) shunt (module M00027, complete in this genome)]
(1) L-Glutamate => 4-Aminobutanoate. L-Glutamate <=> 4-Aminobutanoate + CO2 (R00261, EC 4.1.1.15). Catalysed by glutamate decarboxylase: MJQ72_44295.
(2) 4-Aminobutanoate <=> Succinate semialdehyde. 4-Aminobutanoate + 2-Oxoglutarate <=> Succinate semialdehyde + L-Glutamate (R01648, EC 2.6.1.19). Catalysed by 4-aminobutyrate aminotransferase: MJQ72_16090, MJQ72_40840; 4-aminobutyrate aminotransferase / (S)-3-amino-2-methylpropionate transaminase / 5-aminovalerate transaminase: gabT (MJQ72_35470).
(3) Succinate semialdehyde => Succinate. Succinate semialdehyde + NAD+ + H2O <=> Succinate + NADH + H+ (R00713, EC 1.2.1.16). Catalysed by succinate-semialdehyde dehydrogenase / glutarate-semialdehyde dehydrogenase: MJQ72_00045, MJQ72_04655, MJQ72_16095, MJQ72_26420. Alternatively: Succinate semialdehyde + NADP+ + H2O <=> Succinate + NADPH + H+ (R00714, EC 1.2.1.16, 1.2.1.79). Catalysed by succinate-semialdehyde dehydrogenase / glutarate-semialdehyde dehydrogenase: MJQ72_00045, MJQ72_04655, MJQ72_16095, MJQ72_26420.

[Further reactions]
  L-Glutamate <=> Ammonia + 2-Oxoglutarate. L-Glutamate + NAD+ + H2O <=> 2-Oxoglutarate + Ammonia + NADH + H+ (R00243, EC 1.4.1.2, 1.4.1.3). Catalysed by glutamate dehydrogenase (NAD(P)+): MJQ72_09575; glutamate dehydrogenase: MJQ72_31515.
  L-Glutamate <=> Ammonia + 2-Oxoglutarate. L-Glutamate + NADP+ + H2O <=> 2-Oxoglutarate + Ammonia + NADPH + H+ (R00248, EC 1.4.1.13, 1.4.1.3). Catalysed by glutamate dehydrogenase (NAD(P)+): MJQ72_09575; glutamate synthase (NADPH) large chain: gltB (MJQ72_27390), gltB (MJQ72_32550); glutamate synthase (NADPH) small chain: MJQ72_27385, MJQ72_32555.
  L-Glutamine + 2-Oxoglutarate => L-Glutamate. 2 L-Glutamate + NADP+ <=> L-Glutamine + 2-Oxoglutarate + NADPH + H+ (R00114, EC 1.4.1.13). Catalysed by glutamate synthase (NADPH) large chain: gltB; glutamate synthase (NADPH) small chain: MJQ72_27385, MJQ72_32555.
  L-Glutamate => L-Glutamine. ATP + L-Glutamate + Ammonia <=> ADP + Orthophosphate + L-Glutamine (R00253, EC 6.3.1.2). Catalysed by glutamine synthetase: MJQ72_29685, glnA (MJQ72_35290).
  L-Glutamine => Ammonia + L-Glutamate. L-Glutamine + H2O <=> L-Glutamate + Ammonia (R00256, EC 3.5.1.2, 6.3.5.5). Catalysed by glutaminase: MJQ72_24450; carbamoyl-phosphate synthase small subunit: carA (MJQ72_03045); phosphoribosylformylglycinamidine synthase subunit PurQ / glutaminase: purQ (MJQ72_43525).
  L-Glutamine => Carbamoyl phosphate. 2 ATP + L-Glutamine + HCO3- + H2O <=> 2 ADP + Orthophosphate + L-Glutamate + Carbamoyl phosphate (R00575, EC 6.3.5.5). Catalysed by carbamoyl-phosphate synthase small subunit: carA.
  L-Glutamine => D-Glucosamine 6-phosphate. L-Glutamine + D-Fructose 6-phosphate <=> L-Glutamate + D-Glucosamine 6-phosphate (R00768, EC 2.6.1.16). Catalysed by glutamine---fructose-6-phosphate transaminase (isomerizing): MJQ72_12760, glmS (MJQ72_24775), glmS (MJQ72_37880).
  L-Glutamine => 5-Phosphoribosylamine. 5-Phosphoribosylamine + Diphosphate + L-Glutamate <=> L-Glutamine + 5-Phospho-alpha-D-ribose 1-diphosphate + H2O (R01072, EC 2.4.2.14). Catalysed by amidophosphoribosyltransferase: purF (MJQ72_43600).
  (S)-1-Pyrroline-5-carboxylate <=> L-Glutamate. (S)-1-Pyrroline-5-carboxylate + NAD+ + 2 H2O <=> L-Glutamate + NADH + H+ (R00707, EC 1.2.1.88). Catalysed by 1-pyrroline-5-carboxylate dehydrogenase: pruA (MJQ72_03540).
  (S)-1-Pyrroline-5-carboxylate <=> L-Glutamate. (S)-1-Pyrroline-5-carboxylate + NADP+ + 2 H2O <=> L-Glutamate + NADPH + H+ (R00708, EC 1.2.1.88). Catalysed by 1-pyrroline-5-carboxylate dehydrogenase: pruA.
  Pyruvate => L-Alanine. L-Alanine + NAD+ + H2O <=> Pyruvate + Ammonia + NADH + H+ (R00396, EC 1.4.1.1). Catalysed by alanine dehydrogenase: ald (MJQ72_15880), ald (MJQ72_22110).
  L-Alanine => Pyruvate. L-Alanine + Glyoxylate <=> Pyruvate + Glycine (R00369, EC 2.6.1.44). Catalysed by alanine-glyoxylate transaminase / serine-glyoxylate transaminase / serine-pyruvate transaminase: MJQ72_11265.
  L-Aspartate <=> Oxaloacetate. L-Aspartate + 2-Oxoglutarate <=> Oxaloacetate + L-Glutamate (R00355, EC 2.6.1.1). Catalysed by aspartate aminotransferase: MJQ72_38410.
  L-Aspartate => Oxaloacetate. L-Aspartate + H2O + Oxygen <=> Oxaloacetate + Ammonia + Hydrogen peroxide (R00357, EC 1.4.3.16). Catalysed by L-aspartate oxidase: MJQ72_27780.
  L-Asparagine => L-Aspartate. L-Asparagine + H2O <=> L-Aspartate + Ammonia (R00485, EC 3.5.1.1). Catalysed by L-asparaginase: MJQ72_30035.
  L-Aspartate => Fumarate. L-Aspartate <=> Fumarate + Ammonia (R00490, EC 4.3.1.1). Catalysed by aspartate ammonia-lyase: aspA (MJQ72_28200).
  L-Aspartate <=> L-Asparagine. ATP + L-Aspartate + L-Glutamine + H2O <=> AMP + Diphosphate + L-Asparagine + L-Glutamate (R00578, EC 6.3.5.4). Catalysed by asparagine synthase (glutamine-hydrolysing): MJQ72_19355, asnB (MJQ72_19545), MJQ72_19705, asnB (MJQ72_27955), asnB (MJQ72_29230), asnB (MJQ72_38810).
  L-Aspartate => N6-(1,2-Dicarboxyethyl)-AMP. GTP + IMP + L-Aspartate <=> GDP + Orthophosphate + N6-(1,2-Dicarboxyethyl)-AMP (R01135, EC 6.3.4.4). Catalysed by adenylosuccinate synthase: MJQ72_09720, MJQ72_43315.
  N6-(1,2-Dicarboxyethyl)-AMP => Fumarate. N6-(1,2-Dicarboxyethyl)-AMP <=> Fumarate + AMP (R01083, EC 4.3.2.2). Catalysed by adenylosuccinate lyase: purB (MJQ72_43430).
  L-Aspartate => N-Carbamoyl-L-aspartate. Carbamoyl phosphate + L-Aspartate <=> Orthophosphate + N-Carbamoyl-L-aspartate (R01397, EC 2.1.3.2). Catalysed by aspartate carbamoyltransferase catalytic subunit: MJQ72_03060.
  L-Aspartate => N-(L-Arginino)succinate. ATP + L-Citrulline + L-Aspartate <=> AMP + Diphosphate + N-(L-Arginino)succinate (R01954, EC 6.3.4.5). Catalysed by argininosuccinate synthase: argG (MJQ72_20875).
  N-(L-Arginino)succinate => Fumarate. N-(L-Arginino)succinate <=> Fumarate + L-Arginine (R01086, EC 4.3.2.1). Catalysed by argininosuccinate lyase: argH (MJQ72_23690).

[Modules complete in this genome]
  GABA (gamma-Aminobutyrate) shunt (M00027)
